KBase model GCF_000008805.1: Citrate cycle (TCA cycle)
Organism: Neisseria meningitidis MC58
10 reactions and 9 genes.
The model file names no subsystems; reactions are grouped by the subsystem or pathway that their identifiers have in BiGG, VMH, KEGG or MetaCyc, so a group may be only a fragment of its pathway.

1. Succinate:CoA ligase (ADP-forming), EC 6.2.1.5
   ATP + CoA + Succinate <-> ADP + Phosphate + Succinyl-CoA  (cytosol)
   Genes: NMB0959 and NMB0960

2. succinyl-CoA:enzyme N6-(dihydrolipoyl)lysine S-succinyltransferase, EC 2.3.1.61
   Succinyl-CoA + Dihydrolipoamide <-> CoA + S-Succinyldihydrolipoamide  (cytosol)
   Genes: NMB0956

3. 3-Carboxy-1-hydroxypropyl-ThPP:lipoamde, EC 1.2.4.2
   Lipoamide + 3-Carboxy-1-hydroxypropyl-ThPP <-> TPP + S-Succinyldihydrolipoamide  (cytosol)
   Genes: NMB0955

4. 2-Oxoglutarate:Thiamin diphosphate 2-oxidoreductase(decarboxylating, EC 1.2.4.2
   2-Oxoglutarate + TPP + H+ -> CO2 + 3-Carboxy-1-hydroxypropyl-ThPP  (cytosol)
   Genes: NMB0955

5. (S)-malate hydro-lyase (fumarate-forming), EC 4.2.1.2
   L-Malate <-> H2O + Fumarate  (cytosol)
   Genes: NMB1613 or NMB1458

6. Isocitrate:NADP+ oxidoreductase (decarboxylating), EC 1.1.1.42
   NADP + Isocitrate <-> NADPH + H+ + Oxalosuccinate  (cytosol)
   Genes: NMB0920

7. oxalosuccinate carboxy-lyase (2-oxoglutarate-forming), EC 1.1.1.42, 4.1.1.-
   H+ + Oxalosuccinate -> CO2 + 2-Oxoglutarate  (cytosol)
   Genes: NMB0920

8. isocitrate hydro-lyase (cis-aconitate-forming), EC 4.2.1.3
   Isocitrate <-> H2O + cis-Aconitate  (cytosol)
   Genes: NMB1572 or NMB1572

9. citrate hydro-lyase (cis-aconitate-forming), EC 4.2.1.3, 4.2.1.4
   Citrate <-> H2O + cis-Aconitate  (cytosol)
   Genes: NMB1572 or NMB1572

10. acetyl-CoA:oxaloacetate C-acetyltransferase (thioester-hydrolysing), EC 2.3.3.1, 2.3.3.16, 2.3.3.3
   H2O + Acetyl-CoA + Oxaloacetate -> CoA + H+ + Citrate  (cytosol)
   Genes: NMB0954